Brevundimonas-naejangsanensis (paromita98/RECONSTRUCTION-OF-GENOME-SCALE-METABOLIC-MODEL): (8E,10E)-dodeca-8,10-dienol biosynthesis
Organism: Brevundimonas naejangsanensis
59 reactions and 6 genes.

- CoA + 3-Oxoadipyl-CoA → Acetyl-CoA + Succinyl-CoA in the cytosol. Succinyl-CoA:acetyl-CoA C-acyltransferase (EC 2.3.1.9, 2.3.1.16), encoded by NZ_CP032707_1_1318063_1319265 or NZ_CP032707_1_649730_648540.
- Acetyl-CoA + Propionyl-CoA ⇌ CoA + 2-Methylacetoacetyl-CoA in the cytosol. acetyl-CoA:propanoyl-CoA 2-C-acetyltransferase (EC 2.3.1.9, 2.3.1.16), encoded by NZ_CP032707_1_1318063_1319265 or NZ_CP032707_1_649730_648540.
- Acetyl-CoA + Butyryl-CoA ⇌ CoA + 3-Oxohexanoyl-CoA in the cytosol. butanoyl-CoA:acetyl-CoA C-butanoyltransferase (EC 2.3.1.9, 2.3.1.16), encoded by NZ_CP032707_1_1318063_1319265 or NZ_CP032707_1_649730_648540.
- NAD + (S)-Hydroxyhexanoyl-CoA ⇌ H+ + NADH + 3-Oxohexanoyl-CoA in the cytosol. (S)-Hydroxyhexanoyl-CoA:NAD+ oxidoreductase (EC 1.1.1.35), encoded by NZ_CP032707_1_191874_189739 or NZ_CP032707_1_851666_853837.
- Acetyl-CoA + Octanoyl-CoA ⇌ CoA + 3-Oxodecanoyl-CoA in the cytosol. Octanoyl-CoA:acetyl-CoA C-acyltransferase (EC 2.3.1.9, 2.3.1.16), encoded by NZ_CP032707_1_1318063_1319265 or NZ_CP032707_1_649730_648540.
- NAD + (S)-Hydroxydecanoyl-CoA ⇌ H+ + NADH + 3-Oxodecanoyl-CoA in the cytosol. (S)-Hydroxydecanoyl-CoA:NAD+ oxidoreductase (EC 1.1.1.35), encoded by NZ_CP032707_1_191874_189739 or NZ_CP032707_1_851666_853837.
- Acetyl-CoA + Myristoyl-CoA ⇌ CoA + 3-Oxopalmitoyl-CoA in the cytosol. myristoyl-CoA:acetylCoA C-myristoyltransferase (EC 2.3.1.9, 2.3.1.16), encoded by NZ_CP032707_1_1318063_1319265 or NZ_CP032707_1_649730_648540.
- NAD + (S)-3-Hydroxyhexadecanoyl-CoA ⇌ H+ + NADH + 3-Oxopalmitoyl-CoA in the cytosol. (S)-3-Hydroxyhexadecanoyl-CoA:NAD+ oxidoreductase (EC 1.1.1.35), encoded by NZ_CP032707_1_191874_189739 or NZ_CP032707_1_851666_853837.
- Acetyl-CoA + Decanoyl-CoA ⇌ CoA + 3-Oxododecanoyl-CoA in the cytosol. Decanoyl-CoA:acetyl-CoA C-acyltransferase (EC 2.3.1.9, 2.3.1.16), encoded by NZ_CP032707_1_1318063_1319265 or NZ_CP032707_1_649730_648540.
- NAD + (S)-3-Hydroxydodecanoyl-CoA ⇌ H+ + NADH + 3-Oxododecanoyl-CoA in the cytosol. (S)-3-Hydroxydodecanoyl-CoA:NAD+ oxidoreductase (EC 1.1.1.35), encoded by NZ_CP032707_1_191874_189739 or NZ_CP032707_1_851666_853837.
- Acetyl-CoA + Hexanoyl-CoA ⇌ CoA + 3-Oxooctanoyl-CoA in the cytosol. Hexanoyl-CoA:acetyl-CoA C-acyltransferase (EC 2.3.1.9, 2.3.1.16), encoded by NZ_CP032707_1_1318063_1319265 or NZ_CP032707_1_649730_648540.
- NAD + (S)-Hydroxyoctanoyl-CoA ⇌ H+ + NADH + 3-Oxooctanoyl-CoA in the cytosol. (S)-Hydroxyoctanoyl-CoA:NAD+ oxidoreductase (EC 1.1.1.35), encoded by NZ_CP032707_1_191874_189739 or NZ_CP032707_1_851666_853837.
- CoA + Benzoyl acetyl-CoA ⇌ H+ + Acetyl-CoA + Benzoyl-CoA in the cytosol. rxn03796 (EC 2.3.1.9, 2.3.1.16), encoded by NZ_CP032707_1_1318063_1319265 or NZ_CP032707_1_649730_648540.
- Acetyl-CoA + Acyl-CoA ⇌ CoA + 3-Oxoacyl-CoA in the cytosol. Acyl-CoA:acetyl-CoA C-acyltransferase (EC 2.3.1.9, 2.3.1.16), encoded by NZ_CP032707_1_1318063_1319265 or NZ_CP032707_1_649730_648540.
- NAD + (S)-3-Hydroxyacyl-CoA ⇌ H+ + NADH + 3-Oxoacyl-CoA in the cytosol. (3S)-3-Hydroxyacyl-CoA:NAD+ oxidoreductase (EC 1.1.1.35), encoded by NZ_CP032707_1_191874_189739 or NZ_CP032707_1_851666_853837.
- Acetyl-CoA + Lauroyl-CoA ⇌ CoA + 3-Oxotetradecanoyl-CoA in the cytosol. Lauroyl-CoA:acetyl-CoA C-acyltransferase (EC 2.3.1.9, 2.3.1.16), encoded by NZ_CP032707_1_1318063_1319265 or NZ_CP032707_1_649730_648540.
- H+ + NADH + 3-Oxotetradecanoyl-CoA → NAD + (S)-3-Hydroxytetradecanoyl-CoA in the cytosol. (S)-3-Hydroxytetradecanoyl-CoA:NAD+ oxidoreductase (EC 1.1.1.35), encoded by NZ_CP032707_1_191874_189739 or NZ_CP032707_1_851666_853837.
- (S)-3-Hydroxytetradecanoyl-CoA ⇌ H2O + (2E)-Tetradecenoyl-CoA in the cytosol. (S)-3-Hydroxytetradecanoyl-CoA hydro-lyase (EC 4.2.1.17), encoded by NZ_CP032707_1_191874_189739 or NZ_CP032707_1_851666_853837.
- H+ + FAD + Myristoyl-CoA ⇌ FADH2 + (2E)-Tetradecenoyl-CoA in the cytosol. Tetradecanoyl-CoA:(acceptor) 2,3-oxidoreductase (EC 1.3.8.8), encoded by NZ_CP032707_1_2563184_2561601 or NZ_CP032707_1_603399_605171.
- Acetyl-CoA + OPC6-CoA ⇌ CoA + 3-Oxo-OPC8-CoA in the cytosol. rxn07681 (EC 2.3.1.9, 2.3.1.16), encoded by NZ_CP032707_1_1318063_1319265 or NZ_CP032707_1_649730_648540.
- NAD + 3-Hydroxy-OPC8-CoA ⇌ H+ + NADH + 3-Oxo-OPC8-CoA in the cytosol. rxn07680 (EC 1.1.1.35), encoded by NZ_CP032707_1_191874_189739 or NZ_CP032707_1_851666_853837.
- Acetyl-CoA + OPC4-CoA ⇌ CoA + 3-Oxo-OPC6-CoA in the cytosol. rxn07685 (EC 2.3.1.9, 2.3.1.16), encoded by NZ_CP032707_1_1318063_1319265 or NZ_CP032707_1_649730_648540.
- NAD + 3-Hydroxy-OPC6-CoA ⇌ H+ + NADH + 3-Oxo-OPC6-CoA in the cytosol. rxn07684 (EC 1.1.1.35), encoded by NZ_CP032707_1_191874_189739 or NZ_CP032707_1_851666_853837.
- Acetyl-CoA + (+)-7-Isojasmonic acid CoA ⇌ CoA + 3-Oxo-OPC4-CoA in the cytosol. rxn07689 (EC 2.3.1.9, 2.3.1.16), encoded by NZ_CP032707_1_1318063_1319265 or NZ_CP032707_1_649730_648540.
- NAD + 3-Hydroxy-OPC4-CoA ⇌ H+ + NADH + 3-Oxo-OPC4-CoA in the cytosol. rxn07688 (EC 1.1.1.35), encoded by NZ_CP032707_1_191874_189739 or NZ_CP032707_1_851666_853837.
- Acetyl-CoA + (4Z,7Z,10Z,13Z,16Z,19Z)-Docosahexaenoyl-CoA ⇌ CoA + (6Z,9Z,12Z,15Z,18Z,21Z)-3-Oxotetracosahexa-6,9,12,15,18,21-enoyl-CoA in the cytosol. rxn07727 (EC 2.3.1.9, 2.3.1.16), encoded by NZ_CP032707_1_1318063_1319265 or NZ_CP032707_1_649730_648540.
- NAD + (6Z,9Z,12Z,15Z,18Z,21Z)-3-Hydroxytetracosahexa-6,9,12,15,18,21- enoyl-CoA ⇌ H+ + NADH + (6Z,9Z,12Z,15Z,18Z,21Z)-3-Oxotetracosahexa-6,9,12,15,18,21-enoyl-CoA in the cytosol. rxn07726 (EC 1.1.1.35, 1.1.1.211), encoded by NZ_CP032707_1_191874_189739 or NZ_CP032707_1_851666_853837.
- Acetyl-CoA + (4Z,7Z,10Z,13Z,16Z)-Docosapentaenoyl-CoA ⇌ CoA + (6Z,9Z,12Z,15Z,18Z)-3-Oxotetracosapenta-6,9,12,15,18-enoyl-CoA in the cytosol. rxn07743 (EC 2.3.1.9, 2.3.1.16), encoded by NZ_CP032707_1_1318063_1319265 or NZ_CP032707_1_649730_648540.
- NAD + (6Z,9Z,12Z,15Z,18Z)-3-Hydroxytetracosapenta-6,9,12,15,18-enoyl-CoA ⇌ H+ + NADH + (6Z,9Z,12Z,15Z,18Z)-3-Oxotetracosapenta-6,9,12,15,18-enoyl-CoA in the cytosol. rxn07742 (EC 1.1.1.35, 1.1.1.211), encoded by NZ_CP032707_1_191874_189739 or NZ_CP032707_1_851666_853837.
- CoA + 7-Methyl-3-oxo-6-octenoyl-CoA ⇌ Acetyl-CoA + 5-Methylhex-4-enoyl-CoA in the cytosol. 7-methyl-3-oxo-6-octenoyl-CoA:acetyl-CoA C-acyltransferase (EC 2.3.1.9, 2.3.1.16), encoded by NZ_CP032707_1_1318063_1319265 or NZ_CP032707_1_649730_648540.
- CoA + 5-Methyl-3-oxo-4-hexenoyl-CoA ⇌ H+ + Acetyl-CoA + Dimethylacryloyl-CoA in the cytosol. 3-methylcrotonyl-CoA:acetyl-CoA C-acyltransferase (EC 2.3.1.9, 2.3.1.16), encoded by NZ_CP032707_1_1318063_1319265 or NZ_CP032707_1_649730_648540.
- 3-Hydroxyisovaleryl-CoA ⇌ H2O + H+ + Dimethylacryloyl-CoA in the cytosol. 3-Hydroxyisopentyl-CoA hydro-lyase (EC 4.2.1.17), encoded by NZ_CP032707_1_191874_189739 or NZ_CP032707_1_851666_853837.
- 3-Hydroxypropanoyl-CoA ⇌ H2O + Acrylyl-CoA in the cytosol. 3-Hydroxypropionyl-CoA hydro-lyase (EC 4.2.1.17), encoded by NZ_CP032707_1_191874_189739 or NZ_CP032707_1_851666_853837.
- H+ + FAD + Octanoyl-CoA ⇌ FADH2 + (2E)-Octenoyl-CoA in the cytosol. Octanoyl-CoA:oxygen 2-oxidoreductase (EC 1.3.8.8), encoded by NZ_CP032707_1_2563184_2561601 or NZ_CP032707_1_603399_605171.
- (S)-Hydroxyoctanoyl-CoA ⇌ H2O + (2E)-Octenoyl-CoA in the cytosol. (S)-Hydroxyoctanoyl-CoA hydro-lyase (EC 4.2.1.17), encoded by NZ_CP032707_1_191874_189739 or NZ_CP032707_1_851666_853837.
- H+ + FAD + Lauroyl-CoA ⇌ FADH2 + (2E)-Dodecenoyl-CoA in the cytosol. Lauroyl-CoA:(acceptor) 2,3-oxidoreductase (EC 1.3.8.8), encoded by NZ_CP032707_1_2563184_2561601 or NZ_CP032707_1_603399_605171.
- (S)-3-Hydroxydodecanoyl-CoA ⇌ H2O + (2E)-Dodecenoyl-CoA in the cytosol. (S)-3-Hydroxydodecanoyl-CoA hydro-lyase (EC 4.2.1.17), encoded by NZ_CP032707_1_191874_189739 or NZ_CP032707_1_851666_853837.
- 2-methyl-3-hydroxy-butyryl-CoA ⇌ H2O + Tiglyl-CoA in the cytosol. (2S,3S)-3-Hydroxy-2-methylbutanoyl-CoA hydro-liase (EC 4.2.1.17), encoded by NZ_CP032707_1_191874_189739 or NZ_CP032707_1_851666_853837.
- H2O + H+ + Tiglyl-CoA ⇌ 3-Hydroxy-2-methyl-butyryl-CoA in the cytosol. Enoyl-CoA-hydratase-1 (EC 4.2.1.17), encoded by NZ_CP032707_1_191874_189739 or NZ_CP032707_1_851666_853837.
- H2O + Methacrylyl-CoA ⇌ (S)-3-Hydroxyisobutyryl-CoA in the cytosol. (S)-3-Hydroxyisobutyryl-CoA hydro-lyase (EC 4.2.1.17), encoded by NZ_CP032707_1_191874_189739 or NZ_CP032707_1_851666_853837.
- (S)-3-Hydroxyhexadecanoyl-CoA ⇌ H2O + (2E)-Hexadecenoyl-CoA in the cytosol. (S)-3-Hydroxyhexadecanoyl-CoA hydro-lyase (EC 4.2.1.17), encoded by NZ_CP032707_1_191874_189739 or NZ_CP032707_1_851666_853837.
- (S)-Hydroxydecanoyl-CoA ⇌ H2O + (2E)-Decenoyl-CoA in the cytosol. (S)-Hydroxydecanoyl-CoA hydro-lyase (EC 4.2.1.17), encoded by NZ_CP032707_1_191874_189739 or NZ_CP032707_1_851666_853837.
- H+ + FAD + Decanoyl-CoA ⇌ FADH2 + (2E)-Decenoyl-CoA in the cytosol. Decanoyl-CoA:(acceptor) 2,3-oxidoreductase (EC 1.3.8.8), encoded by NZ_CP032707_1_2563184_2561601 or NZ_CP032707_1_603399_605171.
- (S)-Hydroxyhexanoyl-CoA ⇌ H2O + (2E)-Hexenoyl-CoA in the cytosol. (S)-Hydroxyhexanoyl-CoA hydro-lyase (EC 4.2.1.17), encoded by NZ_CP032707_1_191874_189739 or NZ_CP032707_1_851666_853837.
- H+ + FAD + Hexanoyl-CoA ⇌ FADH2 + (2E)-Hexenoyl-CoA in the cytosol. Hexanoyl-CoA:(acceptor) 2,3-oxidoreductase (EC 1.3.8.8), encoded by NZ_CP032707_1_2563184_2561601 or NZ_CP032707_1_603399_605171.
- CoA + 3alpha,7alpha-Dihydroxy-5beta-24-oxocholestanoyl-CoA → Propionyl-CoA + Chenodeoxyglycocholoyl-CoA in the cytosol. acetyl-CoA C-acyltransferase, putative / 3-ketoacyl-CoA thiolase, putative (EC 2.3.1.9, 2.3.1.16), encoded by NZ_CP032707_1_1318063_1319265 or NZ_CP032707_1_649730_648540.
- H2O + cis-2-Methyl-5-isopropylhexa-2,5-dienoyl-CoA ⇌ 3-Hydroxy-2,6-dimethyl-5-methylene-heptanoyl-CoA in the cytosol. cis-2-Methyl-5-isopropylhexa-2,5-dienoyl-CoA hydro-lyase (EC 4.2.1.17), encoded by NZ_CP032707_1_191874_189739 or NZ_CP032707_1_851666_853837.
- H2O + trans-2-Methyl-5-isopropylhexa-2,5-dienoyl-CoA ⇌ 3-Hydroxy-2,6-dimethyl-5-methylene-heptanoyl-CoA in the cytosol. trans-2-Methyl-5-isopropylhexa-2,5-dienoyl-CoA hydro-lyase (EC 4.2.1.17), encoded by NZ_CP032707_1_191874_189739 or NZ_CP032707_1_851666_853837.
- H2O + 5-Carboxy-2-pentenoyl-CoA ⇌ H+ + (3S)-3-Hydroxyadipyl-CoA in the cytosol. (3S)-3-hydroxyacyl-CoA hydro-lyase (EC 4.2.1.17), encoded by NZ_CP032707_1_191874_189739 or NZ_CP032707_1_851666_853837.
- (S)-3-Hydroxyacyl-CoA ⇌ H2O + trans-2-Enoyl-CoA in the cytosol. (3S)-3-Hydroxyacyl-CoA hydro-lyase (EC 4.2.1.17), encoded by NZ_CP032707_1_191874_189739 or NZ_CP032707_1_851666_853837.
- (R)-3-Hydroxyacyl-CoA ⇌ H2O + cis-2,3-Dehydroacyl-CoA in the cytosol. (3R)-3-Hydroxyacyl-CoA hydro-lyase (EC 4.2.1.17), encoded by NZ_CP032707_1_191874_189739 or NZ_CP032707_1_851666_853837.
- 3-Hydroxy-OPC8-CoA ⇌ H2O + trans-2-Enoyl-OPC8-CoA in the cytosol. rxn07679 (EC 4.2.1.17), encoded by NZ_CP032707_1_191874_189739 or NZ_CP032707_1_851666_853837.
- 3-Hydroxy-OPC6-CoA ⇌ H2O + trans-2-Enoyl-OPC6-CoA in the cytosol. rxn07683 (EC 4.2.1.17), encoded by NZ_CP032707_1_191874_189739 or NZ_CP032707_1_851666_853837.
- 3-Hydroxy-OPC4-CoA ⇌ H2O + trans-2-Enoyl-OPC4-CoA in the cytosol. rxn07687 (EC 4.2.1.17), encoded by NZ_CP032707_1_191874_189739 or NZ_CP032707_1_851666_853837.
- H2O + (2E)-5-Methylhexa-2,4-dienoyl-CoA ⇌ 3-Hydroxy-5-methylhex-4-enoyl-CoA in the cytosol. 3-hydroxy-5-methylhex-4-enoyl-CoA hydro-lyase (EC 4.2.1.17), encoded by NZ_CP032707_1_191874_189739 or NZ_CP032707_1_851666_853837.
- (S)-3-Hydroxyoctadecanoyl-CoA ⇌ H2O + (2E)-Octadecenoyl-CoA in the cytosol. 3-hydroxyacyl-CoA dehydratase (3-hydroxyoctadecanoyl-CoA) (EC 4.2.1.17), encoded by NZ_CP032707_1_191874_189739 or NZ_CP032707_1_851666_853837.
- CoA + 3-Oxostearoyl-CoA → H+ + Acetyl-CoA + Palmitoyl-CoA in the cytosol. 3-ketoacyl-CoA thiolase (EC 2.3.1.9, 2.3.1.16), encoded by NZ_CP032707_1_1318063_1319265 or NZ_CP032707_1_649730_648540.
- H+ + FAD + Palmitoyl-CoA → FADH2 + (2E)-Hexadecenoyl-CoA in the cytosol. Palmitoyl-CoA:oxygen 2-oxidoreductase (EC 1.3.8.8), encoded by NZ_CP032707_1_2563184_2561601 or NZ_CP032707_1_603399_605171.
- H2O + H+ + Methacrylyl-CoA ⇌ 3-Hydroxyisobutyryl-CoA in the cytosol. Enoyl-CoA hydratase (EC 4.2.1.17), encoded by NZ_CP032707_1_191874_189739 or NZ_CP032707_1_851666_853837.